UMP biosynthesis II in [Ruminococcus] lactaris ATCC 29176
Subsystem of Generated by homology with MetaCyc database (JunGeng/Microbiota-D3), a genome-scale metabolic model of [Ruminococcus] lactaris ATCC 29176. It holds 3 reactions and 4 genes.

- (S)-dihydroorotate + H2O <=> N-carbamoyl-L-aspartate + H+ in the system. dihydroorotase;dihydrooratase (EC 3.5.2.3), encoded by NQ541_RS01935 [WP_044941197.1].
- 2 ATP + L-glutamine + hydrogencarbonate + H2O => 2 ADP + carbamoyl phosphate + L-glutamate + 2 H+ + phosphate in the system. carbamoyl phosphate synthase;carbamoyl-phosphate synthetase;carbamoyl phosphate synthetase;glutamine-dependent carbamoyl-phosphate synthase;carbamoyl-phosphate synthase (glutamine-hydrolysing) (EC 6.3.5.5), encoded by carB [WP_005611971.1] or NQ541_RS08435 [WP_044905598.1].
- orotidine 5'-phosphate + diphosphate <=> orotate + 5-phospho-alpha-D-ribose 1-diphosphate in the system. orotate phosphoribosyltransferase (EC 2.4.2.10), encoded by pyrE [WP_005609912.1].

Genes: NQ541_RS01935, carB, NQ541_RS08435, pyrE